Pathway: Thiamine metabolism - Methanosarcina thermophila CHTI-55
KEGG pathway mthe00730
Organism: Methanosarcina thermophila CHTI-55 (Prokaryotes > Archaea > Methanobacteriota > Methanosarcina)
Derived from the reference map by orthology, which does not show that the pathway is active here.
Class: Metabolism > Metabolism of cofactors and vitamins

[Thiamine biosynthesis, archaea, AIR (+ NAD+) => TMP/TPP (module M00896, complete in this genome)]
1) Glycine + NAD+ => ADP-5-ethyl-4-methylthiazole-2-carboxylate. NAD+ + Glycine + Hydrogen sulfide <=> Nicotinamide + ADP-5-ethyl-4-methylthiazole-2-carboxylate + 3 H2O (R12026, EC 2.4.2.59). Catalysed by sulfide-dependent adenosine diphosphate thiazole synthase: MSTHC_0676.
2) ADP-5-ethyl-4-methylthiazole-2-carboxylate => 2-(2-Carboxy-4-methylthiazol-5-yl)ethyl phosphate. Reaction R10711. No gene is listed for this step.
3) New starting compound: Aminoimidazole ribotide => 4-Amino-2-methyl-5-(phosphooxymethyl)pyrimidine. Aminoimidazole ribotide + S-Adenosyl-L-methionine <=> 4-Amino-2-methyl-5-(phosphooxymethyl)pyrimidine + 5'-Deoxyadenosine + L-Methionine + Formate + CO (R03472, EC 4.1.99.17). Catalysed by phosphomethylpyrimidine synthase: MSTHC_1682, MSTHC_0655.
4) 4-Amino-2-methyl-5-(phosphooxymethyl)pyrimidine => 4-Amino-5-hydroxymethyl-2-methylpyrimidine diphosphate. ATP + 4-Amino-2-methyl-5-(phosphooxymethyl)pyrimidine <=> ADP + 4-Amino-5-hydroxymethyl-2-methylpyrimidine diphosphate (R04509, EC 2.7.4.7). Catalysed by hydroxymethylpyrimidine kinase / phosphomethylpyrimidine kinase / thiamine-phosphate diphosphorylase: MSTHC_2205.
5) 4-Amino-5-hydroxymethyl-2-methylpyrimidine diphosphate + 2-(2-Carboxy-4-methylthiazol-5-yl)ethyl phosphate => Thiamin monophosphate. 4-Amino-5-hydroxymethyl-2-methylpyrimidine diphosphate + 2-(2-Carboxy-4-methylthiazol-5-yl)ethyl phosphate <=> Thiamin monophosphate + Diphosphate + CO2 (R10712, EC 2.5.1.3). Catalysed by thiamine-phosphate pyrophosphorylase: MSTHC_0392; hydroxymethylpyrimidine kinase / phosphomethylpyrimidine kinase / thiamine-phosphate diphosphorylase: MSTHC_2205; thiamine-phosphate diphosphorylase: MSTHC_0090.
6) Thiamin monophosphate => Thiamin diphosphate. ATP + Thiamin monophosphate <=> ADP + Thiamin diphosphate (R00617, EC 2.7.4.16). Catalysed by thiamine-monophosphate kinase: MSTHC_1420.

[Thiamine salvage pathway, HMP/HET => TMP (module M00899, complete in this genome)]
1) 5-(2-Hydroxyethyl)-4-methylthiazole => 4-Methyl-5-(2-phosphooxyethyl)thiazole. ATP + 5-(2-Hydroxyethyl)-4-methylthiazole <=> ADP + 4-Methyl-5-(2-phosphooxyethyl)thiazole (R04448, EC 2.7.1.50). Catalysed by hydroxyethylthiazole kinase: MSTHC_0393.
2) New starting compound: 4-Amino-5-hydroxymethyl-2-methylpyrimidine => 4-Amino-2-methyl-5-(phosphooxymethyl)pyrimidine. ATP + 4-Amino-5-hydroxymethyl-2-methylpyrimidine <=> ADP + 4-Amino-2-methyl-5-(phosphooxymethyl)pyrimidine (R03471, EC 2.7.1.49). Catalysed by hydroxymethylpyrimidine kinase / phosphomethylpyrimidine kinase / thiamine-phosphate diphosphorylase: MSTHC_2205.
3) 4-Amino-2-methyl-5-(phosphooxymethyl)pyrimidine => 4-Amino-5-hydroxymethyl-2-methylpyrimidine diphosphate. Reaction R04509 (MSTHC_2205), as in step 4 of module M00896.
4) 4-Amino-5-hydroxymethyl-2-methylpyrimidine diphosphate + 4-Methyl-5-(2-phosphooxyethyl)thiazole => Thiamin monophosphate. 4-Amino-5-hydroxymethyl-2-methylpyrimidine diphosphate + 4-Methyl-5-(2-phosphooxyethyl)thiazole <=> Diphosphate + Thiamin monophosphate (R03223, EC 2.5.1.3). Catalysed by thiamine-phosphate pyrophosphorylase: MSTHC_0392; hydroxymethylpyrimidine kinase / phosphomethylpyrimidine kinase / thiamine-phosphate diphosphorylase: MSTHC_2205; thiamine-phosphate diphosphorylase: MSTHC_0090.

[Further reactions]
  Adenylyl-[sulfur-carrier protein] => Thiocarboxy-[sulfur-carrier protein]. [Enzyme]-S-sulfanylcysteine + Adenylyl-[sulfur-carrier protein] + Reduced acceptor <=> AMP + Thiocarboxy-[sulfur-carrier protein] + [Enzyme]-cysteine + Acceptor (R07461, EC 2.8.1.4). Catalysed by tRNA uracil 4-sulfurtransferase: MSTHC_2365.
  Thiamin monophosphate => Thiamine. Thiamin monophosphate + H2O <=> Thiamine + Orthophosphate (R02135, EC 3.1.3.100). Catalysed by ribosome biogenesis GTPase / thiamine phosphate phosphatase: MSTHC_0446.
  Thiamin diphosphate => Thiamin monophosphate. Thiamin diphosphate + H2O <=> Thiamin monophosphate + Orthophosphate (R00615, EC 3.6.1.15, 3.6.1.-). Catalysed by nucleoside-triphosphatase: MSTHC_0065; ribosome biogenesis GTPase / thiamine phosphate phosphatase: MSTHC_0446.
  Thiamin diphosphate => Thiamin triphosphate. Thiamin diphosphate + ADP <=> Thiamin triphosphate + AMP (R11319, EC 2.7.4.3). Catalysed by adenylate kinase: MSTHC_2162.
  [Enzyme]-cysteine + L-Cysteine => [Enzyme]-S-sulfanylcysteine. [Enzyme]-cysteine + L-Cysteine <=> [Enzyme]-S-sulfanylcysteine + L-Alanine (R07460, EC 2.8.1.7). Catalysed by cysteine desulfurase: MSTHC_0382, MSTHC_1992, MSTHC_0588.

[Modules complete in this genome]
  Thiamine biosynthesis, archaea, AIR (+ NAD+) => TMP/TPP (M00896)
  Thiamine salvage pathway, HMP/HET => TMP (M00899)
